Path2Models BMID000000141036: Phenylalanine metabolism
Organism: Nocardia cyriacigeorgica (strain GUH-2)
14 reactions and 30 genes.
The model assigns no subsystems; reactions are grouped by the KEGG pathway of their KEGG reaction, so a group may be only a fragment of its pathway. Arrows are two-way because the pipeline did not curate directions.

- 2-oxoglutarate + L-phenylalanine ⇌ keto-phenylpyruvate + L-glutamate in the intracellular. L-Phenylalanine:2-oxoglutarate aminotransferase (EC 2.6.1.1, 2.6.1.24, 2.6.1.42, 2.6.1.5, 2.6.1.57, 2.6.1.58, 2.6.1.60, 2.6.1.7, 2.6.1.9), encoded by NOCYR_0184 or NOCYR_1683 or NOCYR_2001 or NOCYR_5382.
- CO(2) + (2-hydroxyphenyl)acetate ⇌ keto-phenylpyruvate + dioxygen in the intracellular. Phenylpyruvate:oxygen oxidoreductase (hydroxylating,decarboxylating) (EC 1.13.11.27), encoded by NOCYR_4865.
- H2O + dioxygen + phenylethylamine ⇌ NH4(+) + hydrogen peroxide + phenylacetaldehyde in the intracellular. Phenethylamine:oxygen oxidoreductase (deaminating) (EC 1.4.3.21, 1.4.3.22, 1.4.3.4, 1.4.3.6), encoded by NOCYR_4102.
- H(+) + H2O + 2-phenylacetamide ⇌ H(+) + NH4(+) + phenylacetate in the intracellular. 2-phenylacetamide amidohydrolase (EC 3.5.1.4), encoded by NOCYR_0399 or NOCYR_1503 or NOCYR_2714 or NOCYR_5286.
- H2O + NAD(+) + L-phenylalanine ⇌ H(+) + NADH(2-) + NH4(+) + keto-phenylpyruvate in the intracellular. L-phenylalanine:NAD+ oxidoreductase (deaminating) (EC 1.4.1.20, 1.4.1.9), encoded by NOCYR_0184 or NOCYR_1683 or NOCYR_2001 or NOCYR_5382.
- H(+) + NADH(2-) + phenylacetaldehyde ⇌ 2-phenylethanol + NAD(+) in the intracellular. Phenylethylalcohol:NAD+ oxidoreductase (EC 1.1.1.1, 1.1.1.90), encoded by NOCYR_3305.
- H(+) + NADH(2-) + 3-oxoadipyl-CoA(5-) ⇌ 3-hydroxyadipyl-CoA + NAD(+) in the intracellular. (S)-3-hydroxyacyl-CoA:NAD+ oxidoreductase (EC 1.1.1.157, 1.1.1.35), encoded by NOCYR_3593 or NOCYR_5050 or NOCYR_0266.
- H2O + 2,3-didehydroadipoyl-CoA ⇌ 3-hydroxyadipyl-CoA in the intracellular. (3S)-3-hydroxyacyl-CoA hydro-lyase (EC 4.2.1.17), encoded by NOCYR_0392 or NOCYR_0512 or NOCYR_0523 or NOCYR_0541 or NOCYR_0691 or NOCYR_1109 or NOCYR_1111 or NOCYR_2331 or NOCYR_3004 or NOCYR_4053 or NOCYR_5172 or NOCYR_5306 or NOCYR_0266.
- H(+) + NADH(2-) + acetyl-CoA(4-) ⇌ CoA + acetaldehyde + NAD(+) in the intracellular. acetaldehyde:NAD+ oxidoreductase (CoA-acetylating) (EC 1.2.1.10), encoded by NOCYR_0494.
- pyruvate + acetaldehyde ⇌ 4-hydroxy-2-oxopentanoate in the intracellular. 4-hydroxy-2-oxopentanoate pyruvate-lyase (acetaldehyde-forming) (EC 4.1.3.39), encoded by NOCYR_0495.
- H2O + dioxygen + L-phenylalanine ⇌ NH4(+) + keto-phenylpyruvate + hydrogen peroxide in the intracellular. L-Phenylalanine:oxygen oxidoreductase (deaminating) (EC 1.4.3.2), encoded by NOCYR_0184 or NOCYR_1683 or NOCYR_2001 or NOCYR_5382.
- pyruvate + L-phenylalanine ⇌ keto-phenylpyruvate + L-alanine zwitterion in the intracellular. L-phenylalanine:pyruvate aminotransferase (EC 2.6.1.58), encoded by NOCYR_0184 or NOCYR_1683 or NOCYR_2001 or NOCYR_5382.
- 5,6,7,8-tetrahydrobiopterin + dioxygen + L-phenylalanine ⇌ H2O + D-erythro-7,8-dihydrobiopterin + L-tyrosine zwitterion in the intracellular. L-Phenylalanine,tetrahydrobiopterin:oxygen oxidoreductase (4-hydroxylating) (EC 1.14.16.1), encoded by NOCYR_1007.
- dioxygen + L-phenylalanine ⇌ CO(2) + 2-phenylacetamide in the intracellular. L-Phenylalanine:oxygen 2-oxidoreductase (decarboxylating) (EC 1.11.1.21, 1.11.1.7), encoded by NOCYR_2744.